A KEGG organism pathway
Organism: Achromobacter denitrificans (Prokaryotes > Bacteria > Betaproteobacteria > Achromobacter) (part 6 of 8)
Genes are placed on KEGG's reference pathway by orthology. The organism may not use every step.

[Further reactions]
* Cadaverine <=> N-Hydroxycadaverine. Cadaverine + FADH2 + Oxygen <=> N-Hydroxycadaverine + FAD + H2O (R13598, EC 1.14.13.-). Catalysed by putrescine/cadaverine/1,3-diaminopropane N-hydroxylase: APT56_13405.
* 6-Deoxy-6-sulfo-D-fructose <=> 6-Deoxy-6-sulfo-D-fructose 1-phosphate. ATP + 6-Deoxy-6-sulfo-D-fructose <=> ADP + 6-Deoxy-6-sulfo-D-fructose 1-phosphate (R10970, EC 2.7.1.184). Catalysed by sulfofructose kinase: APT56_04815.
* Malonyl-[acyl-carrier protein] + Hexadecanoyl-[acp] <=> 3-Oxostearoyl-[acp]. Hexadecanoyl-[acp] + Malonyl-[acyl-carrier protein] <=> 3-Oxostearoyl-[acp] + Acyl-carrier protein + CO2 (R07762, EC 2.3.1.179, 2.3.1.41). Catalysed by 3-oxoacyl-[acyl-carrier-protein] synthase I: APT56_10575; 3-oxoacyl-[acyl-carrier-protein] synthase II: APT56_06800, APT56_10560, APT56_15735.
* 3-Oxostearoyl-[acp] <=> (3R)-3-Hydroxyoctadecanoyl-[acyl-carrier protein]. 3-Oxostearoyl-[acp] + NADPH + H+ <=> (3R)-3-Hydroxyoctadecanoyl-[acyl-carrier protein] + NADP+ (R07763, EC 1.1.1.100). Catalysed by 3-oxoacyl-[acyl-carrier protein] reductase: APT56_04415, APT56_04570, fabG, APT56_11160, APT56_18405, APT56_19675, APT56_25945, APT56_26040.
* (3R)-3-Hydroxyoctadecanoyl-[acyl-carrier protein] <=> (2E)-Octadecenoyl-[acp]. (3R)-3-Hydroxyoctadecanoyl-[acyl-carrier protein] <=> (2E)-Octadecenoyl-[acp] + H2O (R07764, EC 2.3.1.-, 4.2.1.-). Catalysed by 3-hydroxyacyl-[acyl-carrier-protein] dehydratase: fabZ.
* (2E)-Octadecenoyl-[acp] <=> Octadecanoyl-[acyl-carrier protein]. (2E)-Octadecenoyl-[acp] + NADH + H+ <=> Octadecanoyl-[acyl-carrier protein] + NAD+ (R07765, EC 1.3.1.9). Catalysed by enoyl-[acyl-carrier protein] reductase I: APT56_03875, APT56_22580; enoyl-[acyl-carrier protein] reductase II: APT56_22050.
* Octanoic acid <=> [Lipoyl-carrier protein E2]-N6-octanoyl-L-lysine. ATP + Octanoic acid + Lipoyl-carrier protein E2 <=> [Lipoyl-carrier protein E2]-N6-octanoyl-L-lysine + AMP + Diphosphate (R12429, EC 6.3.1.20). Catalysed by lipoate---protein ligase: APT56_12495.
* Retinol <=> Retinal. Retinol + NAD+ <=> Retinal + NADH + H+ (R02124, EC 1.1.1.1). Catalysed by S-(hydroxymethyl)glutathione dehydrogenase / alcohol dehydrogenase: APT56_01645; alcohol dehydrogenase, propanol-preferring: APT56_14525, APT56_22115.
* CoA <=> Acyl-carrier protein. CoA + Apo-[acyl-carrier protein] <=> Adenosine 3',5'-bisphosphate + Acyl-carrier protein (R01625, EC 2.7.8.7, 2.7.8.-). Catalysed by holo-[acyl-carrier protein] synthase: APT56_21185; 4'-phosphopantetheinyl transferase: APT56_10645.
* Acetyl-CoA <=> Malonyl-CoA. Malonyl-CoA <=> Acetyl-CoA + CO2 (R00233, EC 4.1.1.9). Catalysed by malonyl-CoA decarboxylase: APT56_21320.
* Acetoacetyl-CoA <=> Acetoacetate. Succinyl-CoA + Acetoacetate <=> Succinate + Acetoacetyl-CoA (R00410, EC 2.8.3.5). Catalysed by 3-oxoacid CoA-transferase subunit A: APT56_06995.
* Acetoacetyl-CoA <=> (S)-3-Hydroxybutanoyl-CoA. (S)-3-Hydroxybutanoyl-CoA + NADP+ <=> Acetoacetyl-CoA + NADPH + H+ (R01976, EC 1.1.1.157). Catalysed by 3-hydroxybutyryl-CoA dehydrogenase: APT56_02340, APT56_11085, APT56_25935.
* (S)-3-Hydroxybutanoyl-CoA <=> (R)-3-Hydroxybutanoyl-CoA (R03276, EC 5.1.2.3). Catalysed by 3-hydroxyacyl-CoA dehydrogenase / enoyl-CoA hydratase / 3-hydroxybutyryl-CoA epimerase: APT56_20015.
* (R)-3-Hydroxybutanoyl-CoA <=> Poly-beta-hydroxybutyrate. n (R)-3-Hydroxybutanoyl-CoA <=> Poly-beta-hydroxybutyrate + n CoA (R04254, EC 2.3.1.304). Catalysed by poly[(R)-3-hydroxyalkanoate] polymerase subunit PhaC: APT56_07330, APT56_24915.
* Poly-beta-hydroxybutyrate <=> (R)-3-((R)-3-Hydroxybutanoyloxy)butanoate. Poly-beta-hydroxybutyrate + H2O <=> Poly[(R)-3-hydroxybutanoate]x + (R)-3-((R)-3-Hydroxybutanoyloxy)butanoate (R05118, EC 3.1.1.75). Catalysed by poly(3-hydroxybutyrate) depolymerase: APT56_06655.
* Crotonoyl-CoA <=> Butanoyl-CoA. Butanoyl-CoA + NAD+ <=> Crotonoyl-CoA + NADH + H+ (R01171, EC 1.3.1.44). Catalysed by enoyl-[acyl-carrier protein] reductase / trans-2-enoyl-CoA reductase (NAD+): APT56_15060.
* 3-Oxopropanoate <=> beta-Alanine. L-Alanine + 3-Oxopropanoate <=> Pyruvate + beta-Alanine (R00907, EC 2.6.1.18). Catalysed by beta-alanine--pyruvate transaminase: APT56_10955, APT56_24715.
* 3-Oxopropanoate <=> beta-Alanine. beta-Alanine + 2-Oxoglutarate <=> 3-Oxopropanoate + L-Glutamate (R00908, EC 2.6.1.19). Catalysed by 4-aminobutyrate aminotransferase: APT56_19870.
* Propanoyl-CoA <=> Propanoyl phosphate. Propanoyl-CoA + Orthophosphate <=> Propanoyl phosphate + CoA (R00921, EC 2.3.1.8). Catalysed by phosphate acetyltransferase: APT56_12615, APT56_22570.
* Methylmalonate <=> (R)-Methylmalonyl-CoA. Methylmalonate + CoA + ATP <=> (R)-Methylmalonyl-CoA + AMP + Diphosphate (R03383, EC 6.2.1.-). Catalysed by malonyl-CoA/methylmalonyl-CoA synthetase: APT56_21310.
* Propanoyl-CoA <=> 2-Methylacetoacetyl-CoA. Propanoyl-CoA + Acetyl-CoA <=> CoA + 2-Methylacetoacetyl-CoA (R00927, EC 2.3.1.16). Catalysed by acetyl-CoA acyltransferase: APT56_16320, APT56_17610, APT56_20030, APT56_26300.
* Propanoyl-CoA <=> Enzyme N6-(S-propyldihydrolipoyl)lysine. Propanoyl-CoA + Enzyme N6-(dihydrolipoyl)lysine <=> CoA + Enzyme N6-(S-propyldihydrolipoyl)lysine (R10998, EC 2.3.1.168). Catalysed by 2-oxoisovalerate dehydrogenase E2 component (dihydrolipoyl transacylase): APT56_11575.
* 2,5-Dichloro-4-oxohex-2-enedioate <=> 2,5-Dichloro-carboxymethylenebut-2-en-4-olide. 2,5-Dichloro-carboxymethylenebut-2-en-4-olide + H2O <=> 2,5-Dichloro-4-oxohex-2-enedioate (R06835, EC 3.1.1.45). Catalysed by carboxymethylenebutenolidase: APT56_07970, APT56_22855.
* L-Glutamate <=> L-Glutamine. L-Glutamine + H2O <=> L-Glutamate + Ammonia (R00256, EC 6.3.5.5). Catalysed by carbamoyl-phosphate synthase large subunit: carB; carbamoyl-phosphate synthase small subunit: APT56_21960.
* L-Glutamate <=> D-Glutamate (R00260, EC 5.1.1.3). Catalysed by glutamate racemase: APT56_22960.
* 2-Oxoglutarate <=> L-Glutamate. 2 L-Glutamate + NADP+ <=> L-Glutamine + 2-Oxoglutarate + NADPH + H+ (R00114, EC 1.4.1.13). Catalysed by glutamate synthase (NADPH) large chain: APT56_01355; glutamate synthase (NADPH) small chain: gltD.
* L-Glutamate <=> (S)-1-Pyrroline-5-carboxylate. (S)-1-Pyrroline-5-carboxylate + NAD+ + 2 H2O <=> L-Glutamate + NADH + H+ (R00707, EC 1.2.1.88). Catalysed by RHH-type transcriptional regulator, proline utilization regulon repressor / proline dehydrogenase / delta 1-pyrroline-5-carboxylate dehydrogenase: putA.
* 2-Oxoglutarate <=> L-Glutamate. L-Glutamate + NAD+ + H2O <=> 2-Oxoglutarate + Ammonia + NADH + H+ (R00243, EC 1.4.1.3). Catalysed by glutamate dehydrogenase (NAD(P)+): APT56_12485.
* 2-Hydroxy-3-oxopropanoate <=> 2-Dehydro-3-deoxy-D-glucarate. 2-Hydroxy-3-oxopropanoate + Pyruvate <=> 2-Dehydro-3-deoxy-D-glucarate (R03277, EC 4.1.2.20). Catalysed by 2-dehydro-3-deoxyglucarate aldolase: APT56_18310.
* Glyoxylate <=> Glycolate. Glycolate + NADP+ <=> Glyoxylate + NADPH + H+ (R00465, EC 1.1.1.79). Catalysed by glyoxylate/hydroxypyruvate reductase: APT56_00425, APT56_04155.
* (4R)-4-Hydroxy-2-oxoglutarate <=> L-erythro-4-Hydroxyglutamate. L-erythro-4-Hydroxyglutamate + 2-Oxoglutarate <=> (4R)-4-Hydroxy-2-oxoglutarate + L-Glutamate (R05052, EC 2.6.1.1). Catalysed by aspartate aminotransferase: APT56_03205, APT56_13160, APT56_13490, APT56_15700.
* L-erythro-4-Hydroxyglutamate <=> L-1-Pyrroline-3-hydroxy-5-carboxylate. L-1-Pyrroline-3-hydroxy-5-carboxylate + NAD+ + 2 H2O <=> L-erythro-4-Hydroxyglutamate + NADH + H+ (R04444, EC 1.2.1.88). Catalysed by RHH-type transcriptional regulator, proline utilization regulon repressor / proline dehydrogenase / delta 1-pyrroline-5-carboxylate dehydrogenase: putA.
* L-erythro-4-Hydroxyglutamate <=> L-1-Pyrroline-3-hydroxy-5-carboxylate. L-1-Pyrroline-3-hydroxy-5-carboxylate + NADP+ + 2 H2O <=> L-erythro-4-Hydroxyglutamate + NADPH + H+ (R04445, EC 1.2.1.88). Catalysed by RHH-type transcriptional regulator, proline utilization regulon repressor / proline dehydrogenase / delta 1-pyrroline-5-carboxylate dehydrogenase: putA.
* L-erythro-4-Hydroxyglutamate <=> L-4-Hydroxyglutamate semialdehyde. L-erythro-4-Hydroxyglutamate + NADH + H+ <=> L-4-Hydroxyglutamate semialdehyde + NAD+ + H2O (R05051, EC 1.2.1.88). Catalysed by RHH-type transcriptional regulator, proline utilization regulon repressor / proline dehydrogenase / delta 1-pyrroline-5-carboxylate dehydrogenase: putA.
* (4R)-4-Hydroxy-2-oxoglutarate <=> L-erythro-4-Hydroxyglutamate. D-Aspartate + (4R)-4-Hydroxy-2-oxoglutarate <=> Oxaloacetate + L-erythro-4-Hydroxyglutamate (R05053, EC 2.6.1.21). Catalysed by D-alanine transaminase: APT56_27280.
* Glyoxylate <=> Glycolate. Glycolate + Acceptor <=> Glyoxylate + Reduced acceptor (R00476, EC 1.1.99.14). Catalysed by glycolate dehydrogenase FAD-linked subunit: APT56_08435; glycolate dehydrogenase FAD-binding subunit: glcE; glycolate dehydrogenase iron-sulfur subunit: glcF.
* Pyridoxine <=> Pyridoxine phosphate. ATP + Pyridoxine <=> ADP + Pyridoxine phosphate (R01909, EC 2.7.1.35). Catalysed by pyridoxine kinase: pdxK (APT56_19110).
* Glycine <=> L-Threonine. L-Threonine <=> Glycine + Acetaldehyde (R00751, EC 4.1.2.48). Catalysed by threonine aldolase: APT56_00360, APT56_02215, APT56_06965.
* D-Threonine <=> Glycine. D-Threonine <=> Glycine + Acetaldehyde (R08195, EC 4.1.2.42). Catalysed by D-threonine aldolase: APT56_00670.
* alpha-Aminopropiononitrile <=> Alanine. alpha-Aminopropiononitrile + 2 H2O <=> Alanine + Ammonia (R03542, EC 3.5.5.1). Catalysed by nitrilase: APT56_02415, APT56_05965.
* gamma-Amino-gamma-cyanobutanoate <=> Glutamate. gamma-Amino-gamma-cyanobutanoate + 2 H2O <=> Glutamate + Ammonia (R01887, EC 3.5.5.1). Catalysed by nitrilase: APT56_02415, APT56_05965.
* L-Aspartate <=> D-Aspartate (R00491, EC 5.1.1.13). Catalysed by aspartate racemase: APT56_10765, APT56_14570.
* Acetate <=> Acetyl adenylate. ATP + Acetate <=> Diphosphate + Acetyl adenylate (R00316, EC 6.2.1.1). Catalysed by acetyl-CoA synthetase: APT56_06955, APT56_07095, APT56_10850.
* Acetyl adenylate <=> Acetyl-CoA. Acetyl adenylate + CoA <=> AMP + Acetyl-CoA (R00236, EC 6.2.1.1). Catalysed by acetyl-CoA synthetase: APT56_06955, APT56_07095, APT56_10850.
* Acetaldehyde <=> Acetate. Acetaldehyde + NAD+ + H2O <=> Acetate + NADH + H+ (R00710, EC 1.2.1.3). Catalysed by aldehyde dehydrogenase (NAD+): APT56_11500; alcohol / (R,R)-butanediol / aldehyde dehydrogenase: APT56_10935.
* Acetaldehyde <=> Acetate. Acetaldehyde + NADP+ + H2O <=> Acetate + NADPH + H+ (R00711, EC 1.2.1.-). Catalysed by aldehyde dehydrogenase: APT56_02010.
* Acetaldehyde <=> Phosphonoacetaldehyde. Phosphonoacetaldehyde + H2O <=> Acetaldehyde + Orthophosphate (R00747, EC 3.11.1.1). Catalysed by phosphonoacetaldehyde hydrolase: APT56_08020.
* Methylphosphonate <=> alpha-D-Ribose 1-methylphosphonate 5-triphosphate. ATP + Methylphosphonate <=> alpha-D-Ribose 1-methylphosphonate 5-triphosphate + Adenine (R10185, EC 2.7.8.37). Catalysed by alpha-D-ribose 1-methylphosphonate 5-triphosphate synthase subunit PhnL: APT56_22390; alpha-D-ribose 1-methylphosphonate 5-triphosphate synthase subunit PhnI: APT56_22405; alpha-D-ribose 1-methylphosphonate 5-triphosphate synthase subunit PhnH: APT56_22410; alpha-D-ribose 1-methylphosphonate 5-triphosphate synthase subunit PhnG: APT56_22415.
* alpha-D-Ribose 1-methylphosphonate 5-triphosphate <=> alpha-D-Ribose 1-methylphosphonate 5-phosphate. alpha-D-Ribose 1-methylphosphonate 5-triphosphate + H2O <=> alpha-D-Ribose 1-methylphosphonate 5-phosphate + Diphosphate (R10186, EC 3.6.1.63). Catalysed by alpha-D-ribose 1-methylphosphonate 5-triphosphate diphosphatase: APT56_22385, APT56_22425.
* alpha-D-Ribose 1-methylphosphonate 5-phosphate <=> alpha-D-Ribose 1,2-cyclic phosphate 5-phosphate. alpha-D-Ribose 1-methylphosphonate 5-phosphate + S-Adenosyl-L-methionine + Reduced acceptor <=> alpha-D-Ribose 1,2-cyclic phosphate 5-phosphate + Methane + L-Methionine + 5'-Deoxyadenosine + Acceptor (R10204, EC 4.7.1.1). Catalysed by alpha-D-ribose 1-methylphosphonate 5-phosphate C-P lyase: APT56_22400.
* D-Ribose 1,5-bisphosphate <=> 5-Phospho-alpha-D-ribose 1-diphosphate. D-Ribose 1,5-bisphosphate + ATP <=> 5-Phospho-alpha-D-ribose 1-diphosphate + ADP (R06836, EC 2.7.4.23). Catalysed by ribose 1,5-bisphosphokinase: APT56_22435.
* Pyruvate <=> (R)-Lactate. (R)-Lactate + 2 Ferricytochrome c <=> Pyruvate + 2 Ferrocytochrome c + 2 H+ (R00197, EC 1.1.2.4). Catalysed by D-lactate dehydrogenase (cytochrome): APT56_08430.
* Acetyl phosphate <=> Acetate. Acetyl phosphate + H2O <=> Acetate + Orthophosphate (R00317, EC 3.6.1.7). Catalysed by acylphosphatase: APT56_00370.
* Pyruvate <=> Acetyl-CoA. Pyruvate + CoA + NAD+ <=> Acetyl-CoA + CO2 + NADH + H+ (R00209, EC 1.2.1.104). Catalysed by pyruvate dehydrogenase E1 component: APT56_07205, aceE (APT56_10775), aceE (APT56_11835); dihydrolipoyl dehydrogenase: APT56_07250, APT56_11580, APT56_11845, APT56_15120, APT56_25880; pyruvate dehydrogenase E2 component (dihydrolipoyllysine-residue acetyltransferase): APT56_11840, APT56_25875.
* Pyruvate <=> (S)-Lactate. (S)-Lactate + NAD+ <=> Pyruvate + NADH + H+ (R00703, EC 1.1.1.27). Catalysed by L-lactate dehydrogenase: APT56_26755.
* Pyruvate <=> L-Cysteine. L-Cysteine + H2O <=> Hydrogen sulfide + Pyruvate + Ammonia (R00782, EC 4.4.1.13). Catalysed by cysteine-S-conjugate beta-lyase: APT56_00120, APT56_00880, APT56_13185.
* L-Cystine <=> Thiocysteine. L-Cystine + H2O <=> Pyruvate + Ammonia + Thiocysteine (R02408, EC 4.4.1.13). Catalysed by cysteine-S-conjugate beta-lyase: APT56_00120, APT56_00880, APT56_13185.
* L-Cysteate <=> 3-Sulfopyruvate. L-Cysteate + 2-Oxoglutarate <=> 3-Sulfopyruvate + L-Glutamate (R02433, EC 2.6.1.1). Catalysed by aspartate aminotransferase: APT56_03205, APT56_13160, APT56_13490, APT56_15700.
* L-Cysteate <=> Pyruvate. L-Cysteate + H2O <=> Pyruvate + HSO3- + Ammonia (R07634, EC 4.4.1.25). Catalysed by L-cysteate sulfo-lyase: APT56_16345.
* Pyruvate <=> D-Alanine. D-Alanine + 2-Oxoglutarate <=> Pyruvate + D-Glutamate (R01148, EC 2.6.1.21). Catalysed by D-alanine transaminase: APT56_27280.
* D-Alanine <=> D-Alanyl-D-alanine. ATP + 2 D-Alanine <=> ADP + Orthophosphate + D-Alanyl-D-alanine (R01150, EC 6.3.2.4). Catalysed by D-alanine-D-alanine ligase: APT56_04350.
* D-Alanine <=> O-D-Alanyl-poly(ribitol phosphate). ATP + D-Alanine + Poly(ribitol phosphate) <=> AMP + Diphosphate + O-D-Alanyl-poly(ribitol phosphate) (R02718, EC 6.1.1.13). Catalysed by D-alanine--poly(phosphoribitol) ligase subunit 1: APT56_03345, APT56_07460; D-alanine--poly(phosphoribitol) ligase subunit 2: APT56_03325, APT56_07465.
* Pyruvate <=> D-Alanine. D-Amino acid + Pyruvate <=> 2-Oxo acid + D-Alanine (R01344, EC 2.6.1.21). Catalysed by D-alanine transaminase: APT56_27280.
* Pyruvate <=> Mercaptopyruvate. Mercaptopyruvate + Thioredoxin <=> Hydrogen sulfide + Pyruvate + Thioredoxin disulfide (R03105, EC 2.8.1.2). Catalysed by thiosulfate/3-mercaptopyruvate sulfurtransferase: APT56_07995, APT56_13205.
* Pyruvate <=> Acetate. Pyruvate + Ubiquinone + H2O <=> Acetate + Ubiquinol + CO2 (R03145, EC 1.2.5.1). Catalysed by pyruvate dehydrogenase (quinone): APT56_23915.
* 3-Sulfinylpyruvate <=> 3-Sulfino-L-alanine. 3-Sulfino-L-alanine + 2-Oxoglutarate <=> 3-Sulfinylpyruvate + L-Glutamate (R02619, EC 2.6.1.1). Catalysed by aspartate aminotransferase: APT56_03205, APT56_13160, APT56_13490, APT56_15700.
* 3-Sulfino-L-alanine <=> Sulfur dioxide. 3-Sulfino-L-alanine <=> L-Alanine + Sulfur dioxide (R00863, EC 4.1.1.12). Catalysed by aspartate 4-decarboxylase: APT56_07650.
* L-Cysteine + [Enzyme]-cysteine <=> [Enzyme]-S-sulfanylcysteine. [Enzyme]-cysteine + L-Cysteine <=> [Enzyme]-S-sulfanylcysteine + L-Alanine (R07460, EC 2.8.1.7). Catalysed by cysteine desulfurase: APT56_17690.
* Sulfoacetaldehyde <=> Acetyl phosphate. Sulfoacetaldehyde + Orthophosphate <=> Acetyl phosphate + Sulfite (R05651, EC 2.3.3.15). Catalysed by sulfoacetaldehyde acetyltransferase: APT56_12610.
* Taurine <=> Sulfoacetaldehyde. Taurine + H2O + 2 Ferricytochrome c <=> Sulfoacetaldehyde + Ammonia + 2 Ferrocytochrome c + 2 H+ (R01685, EC 1.4.2.-). Catalysed by taurine dehydrogenase small subunit: APT56_12650; taurine dehydrogenase large subunit: APT56_12655.
* Mercaptopyruvate <=> L-Cysteine. L-Cysteine + 2-Oxoglutarate <=> Mercaptopyruvate + Glutamate (R00896, EC 2.6.1.1). Catalysed by aspartate aminotransferase: APT56_03205, APT56_13160, APT56_13490, APT56_15700.
* Phosphoenolpyruvate <=> Pyruvate. Nucleoside triphosphate + Pyruvate <=> NDP + Phosphoenolpyruvate (R02320, EC 2.7.1.40). Catalysed by pyruvate kinase: APT56_04655.
* Oxaloacetate <=> L-Aspartate. L-Aspartate + H2O + Oxygen <=> Oxaloacetate + Ammonia + Hydrogen peroxide (R00357, EC 1.4.3.16). Catalysed by L-aspartate oxidase: APT56_01540.
* 2-Oxoglutarate <=> Succinyl-CoA. 2-Oxoglutarate + CoA + NAD+ <=> Succinyl-CoA + CO2 + NADH + H+ (R08549, EC 1.2.1.105). Catalysed by 2-oxoglutarate dehydrogenase E1 component: sucA; dihydrolipoyl dehydrogenase: APT56_07250, APT56_11580, APT56_11845, APT56_15120, APT56_25880; 2-oxoglutarate dehydrogenase E2 component (dihydrolipoamide succinyltransferase): APT56_07245.
* (3S)-Citramalyl-CoA <=> Itaconyl-CoA. (3S)-Citramalyl-CoA <=> Itaconyl-CoA + H2O (R02491, EC 4.2.1.56). Catalysed by itaconyl-CoA hydratase / mesaconyl-C4 CoA hydratase: APT56_04800.
* (3S)-Citramalyl-CoA <=> (S)-2-Methylmalate. Succinyl-CoA + (S)-2-Methylmalate <=> Succinate + (3S)-Citramalyl-CoA (R03154, EC 2.8.3.22). Catalysed by itaconate CoA-transferase: APT56_04805.
* Succinate semialdehyde <=> 2,4-Dihydroxyhept-2-enedioate. Succinate semialdehyde + Pyruvate <=> 2,4-Dihydroxyhept-2-enedioate (R01647, EC 4.1.2.52). Catalysed by 4-hydroxy-2-oxoheptanedioate aldolase: APT56_18400.
* 2-Methylpropanoyl-CoA <=> 2-Methylprop-2-enoyl-CoA. 2-Methylpropanoyl-CoA + Acceptor <=> 2-Methylprop-2-enoyl-CoA + Reduced acceptor (R02661, EC 1.3.8.1, 1.3.8.7). Catalysed by butyryl-CoA dehydrogenase: APT56_15355; acyl-CoA dehydrogenase: APT56_12170, APT56_14855, APT56_21345.
* 2-Methylprop-2-enoyl-CoA <=> (S)-3-Hydroxyisobutyryl-CoA. 2-Methylprop-2-enoyl-CoA + H2O <=> (S)-3-Hydroxyisobutyryl-CoA (R04224, EC 4.2.1.17). Catalysed by enoyl-CoA hydratase: APT56_02135; 3-hydroxyacyl-CoA dehydrogenase / enoyl-CoA hydratase / 3-hydroxybutyryl-CoA epimerase: APT56_20015.
* (S)-3-Hydroxyisobutyrate <=> (S)-Methylmalonate semialdehyde. (S)-3-Hydroxyisobutyrate + NAD+ <=> (S)-Methylmalonate semialdehyde + NADH + H+ (R05066, EC 1.1.1.31). Catalysed by 3-hydroxyisobutyrate dehydrogenase: APT56_12410, APT56_23880.
* (S)-Methylmalonate semialdehyde <=> Propanoyl-CoA. (S)-Methylmalonate semialdehyde + CoA + NAD+ <=> Propanoyl-CoA + CO2 + NADH + H+ (R00935, EC 1.2.1.27). Catalysed by malonate-semialdehyde dehydrogenase (acetylating) / methylmalonate-semialdehyde dehydrogenase: APT56_06920, APT56_24720.
* (S)-Methylmalonate semialdehyde <=> Methylmalonate. (S)-Methylmalonate semialdehyde + NAD+ + H2O <=> Methylmalonate + NADH + H+ (R03869, EC 1.2.1.3). Catalysed by aldehyde dehydrogenase (NAD+): APT56_11500.
* (S)-Methylmalonate semialdehyde <=> L-3-Aminoisobutanoate. L-Alanine + (S)-Methylmalonate semialdehyde <=> Pyruvate + L-3-Aminoisobutanoate (R04187, EC 2.6.1.18). Catalysed by beta-alanine--pyruvate transaminase: APT56_10955, APT56_24715.
* 2-Methylpropanoyl-CoA <=> [Dihydrolipoyllysine-residue (2-methylpropanoyl)transferase] S-(2-methylpropanoyl)dihydrolipoyllysine. 2-Methylpropanoyl-CoA + Enzyme N6-(dihydrolipoyl)lysine <=> CoA + [Dihydrolipoyllysine-residue (2-methylpropanoyl)transferase] S-(2-methylpropanoyl)dihydrolipoyllysine (R02662, EC 2.3.1.168). Catalysed by 2-oxoisovalerate dehydrogenase E2 component (dihydrolipoyl transacylase): APT56_11575.
* D-Phenylalanine <=> Phenylpyruvate. D-Phenylalanine + H2O + Quinone <=> Phenylpyruvate + Ammonia + Hydroquinone (R01374, EC 1.4.5.1). Catalysed by D-amino-acid dehydrogenase: APT56_02945, APT56_09425, APT56_10660, APT56_15320, APT56_18895.
* Phenylpyruvate <=> 2-Hydroxyphenylacetate. Phenylpyruvate + Oxygen <=> 2-Hydroxyphenylacetate + CO2 (R01372, EC 1.13.11.27). Catalysed by 4-hydroxyphenylpyruvate dioxygenase: APT56_04230.
* D-Phenylalanine <=> Phenylpyruvate. D-Phenylalanine + 2-Oxoglutarate <=> Phenylpyruvate + D-Glutamate (R01582, EC 2.6.1.21). Catalysed by D-alanine transaminase: APT56_27280.
* 2-Phenylacetamide <=> Phenylacetic acid. 2-Phenylacetamide + H2O <=> Phenylacetic acid + Ammonia (R02540, EC 3.5.1.4). Catalysed by amidase: APT56_09010, APT56_16490, APT56_16795, APT56_21530, APT56_22325.
* Phenylacetic acid <=> Phenylacetaldehyde. Phenylacetaldehyde + NAD+ + H2O <=> Phenylacetic acid + NADH + H+ (R02536, EC 1.2.1.39). Catalysed by phenylacetaldehyde dehydrogenase: APT56_09275.
* 2,5-Dihydroxybenzoate <=> Maleylpyruvate. 2,5-Dihydroxybenzoate + Oxygen <=> Maleylpyruvate (R02656, EC 1.13.11.4). Catalysed by gentisate 1,2-dioxygenase: APT56_02380, APT56_02855.
* 3-Fumarylpyruvate <=> Fumarate + Pyruvate. 3-Fumarylpyruvate + H2O <=> Fumarate + Pyruvate (R01085, EC 3.7.1.20). Catalysed by fumarylpyruvate hydrolase: APT56_02850, APT56_08355, APT56_20765.
* 4-Hydroxyphenylacetaldehyde <=> 4-Hydroxyphenylacetate. 4-Hydroxyphenylacetaldehyde + NAD+ + H2O <=> 4-Hydroxyphenylacetate + NADH + H+ (R02695, EC 1.2.1.39). Catalysed by phenylacetaldehyde dehydrogenase: APT56_09275.
* Itaconate <=> Itaconyl-CoA. ATP + Itaconate + CoA <=> ADP + Orthophosphate + Itaconyl-CoA (R02404, EC 6.2.1.5). Catalysed by succinyl-CoA synthetase alpha subunit: APT56_08270; succinyl-CoA synthetase beta subunit: sucC.
* Itaconate <=> Itaconyl-CoA. Succinyl-CoA + Itaconate <=> Succinate + Itaconyl-CoA (R02407, EC 2.8.3.-). Catalysed by itaconate CoA-transferase: APT56_04805.
* 2-Aminomuconate <=> gamma-Oxalocrotonate. 2-Aminomuconate + H2O <=> gamma-Oxalocrotonate + Ammonia (R03887, EC 3.5.99.5). Catalysed by 2-aminomuconate deaminase: APT56_24285.
* GTP <=> Guanosine 3'-diphosphate 5'-triphosphate. ATP + GTP <=> AMP + Guanosine 3'-diphosphate 5'-triphosphate (R00429, EC 2.7.6.5). Catalysed by GTP pyrophosphokinase: APT56_06690; GTP diphosphokinase / guanosine-3',5'-bis(diphosphate) 3'-diphosphatase: APT56_14930.
* Guanosine 3'-diphosphate 5'-triphosphate <=> Guanosine 3',5'-bis(diphosphate). Guanosine 3'-diphosphate 5'-triphosphate + H2O <=> Guanosine 3',5'-bis(diphosphate) + Orthophosphate (R03409, EC 3.6.1.11, 3.6.1.40). Catalysed by exopolyphosphatase / guanosine-5'-triphosphate,3'-diphosphate pyrophosphatase: APT56_21865.
* Guanosine 3',5'-bis(diphosphate) <=> GDP. Guanosine 3',5'-bis(diphosphate) + H2O <=> GDP + Diphosphate (R00336, EC 3.1.7.2). Catalysed by GTP diphosphokinase / guanosine-3',5'-bis(diphosphate) 3'-diphosphatase: APT56_14930.
* GDP <=> GTP. GTP + Pyruvate <=> GDP + Phosphoenolpyruvate (R00430, EC 2.7.1.40). Catalysed by pyruvate kinase: APT56_04655.
* Xanthosine 5'-phosphate <=> Xanthosine. Xanthosine 5'-phosphate + H2O <=> Xanthosine + Orthophosphate (R02719, EC 3.1.3.5). Catalysed by 5'-nucleotidase: APT56_25810; 5'/3'-nucleotidase: APT56_15175; 5'-nucleotidase / UDP-sugar diphosphatase: APT56_01640.
* dGTP <=> dGMP. dGTP + H2O <=> dGMP + Diphosphate (R01855, EC 3.6.1.-). Catalysed by XTP/dITP diphosphohydrolase: APT56_14830.
* dGTP <=> Deoxyguanosine. dGTP + H2O <=> Deoxyguanosine + Triphosphate (R01856, EC 3.1.5.1). Catalysed by dGTPase: APT56_27570.
* Deoxyguanosine <=> dGMP. dGMP + H2O <=> Deoxyguanosine + Orthophosphate (R01968, EC 3.1.3.5). Catalysed by 5'-nucleotidase: APT56_25810; 5'/3'-nucleotidase: APT56_15175; 5'-nucleotidase / UDP-sugar diphosphatase: APT56_01640.
* GTP <=> dGTP. GTP + Formate <=> dGTP + CO2 + H2O (R11633, EC 1.1.98.6). Catalysed by ribonucleoside-triphosphate reductase (formate): APT56_12835.
* Dihydrofolate <=> Folate. Dihydrofolate + NAD+ <=> Folate + NADH + H+ (R02235, EC 1.5.1.3). Catalysed by dihydrofolate reductase: APT56_24705.
* Folate <=> Tetrahydrofolate. Tetrahydrofolate + 2 NAD+ <=> Folate + 2 NADH + 2 H+ (R00937, EC 1.5.1.3). Catalysed by dihydrofolate reductase: APT56_24705.
* Tetrahydrofolate <=> 10-Formyltetrahydrofolate. 10-Formyltetrahydrofolate + H2O <=> Formate + Tetrahydrofolate (R00944, EC 3.5.1.10). Catalysed by formyltetrahydrofolate deformylase: APT56_04925.
* Folinic acid <=> 5,10-Methenyltetrahydrofolate. ATP + Folinic acid + H+ <=> ADP + Orthophosphate + 5,10-Methenyltetrahydrofolate (R02301, EC 6.3.3.2). Catalysed by 5-formyltetrahydrofolate cyclo-ligase: APT56_27040.
* Tetrahydrofolate <=> 10-Formyltetrahydrofolate. L-Methionyl-tRNA + 10-Formyltetrahydrofolate <=> Tetrahydrofolate + N-Formylmethionyl-tRNA (R03940, EC 2.1.2.9). Catalysed by methionyl-tRNA formyltransferase: APT56_26515.
* Tetrahydrofolate <=> 5,10-Methenyltetrahydrofolate. 5'-Phosphoribosylglycinamide + 5,10-Methenyltetrahydrofolate + H2O <=> 5'-Phosphoribosyl-N-formylglycinamide + Tetrahydrofolate (R04326, EC 2.1.2.2). Catalysed by phosphoribosylglycinamide formyltransferase 1: APT56_17980.
* Folate <=> Tetrahydrofolate. Tetrahydrofolate + 2 NADP+ <=> Folate + 2 NADPH + 2 H+ (R00940, EC 1.5.1.3). Catalysed by dihydrofolate reductase: APT56_24705.
* Dihydrofolate <=> Folate. Dihydrofolate + NADP+ <=> Folate + NADPH + H+ (R02236, EC 1.5.1.3). Catalysed by dihydrofolate reductase: APT56_24705.
* L-Methionine <=> Methanethiol. O-Acetyl-L-homoserine + Methanethiol <=> L-Methionine + Acetate (R00651, EC 2.5.1.49). Catalysed by O-acetylhomoserine (thiol)-lyase: APT56_08760, APT56_12980.
* Thiosulfate <=> Sulfite. Thiosulfate + Cyanide ion <=> Sulfite + Thiocyanate (R01931, EC 2.8.1.1). Catalysed by thiosulfate/3-mercaptopyruvate sulfurtransferase: APT56_07995, APT56_13205.
* Sulfite <=> Sulfate. Sulfite + H2O + 2 Ferricytochrome c <=> Sulfate + 2 Ferrocytochrome c + 2 H+ (R00528, EC 1.8.2.1). Catalysed by sulfite dehydrogenase (cytochrome) subunit A: APT56_01735.
* P1,P4-Bis(5'-adenosyl)tetraphosphate <=> ADP. P1,P4-Bis(5'-adenosyl)tetraphosphate + H2O <=> 2 ADP (R00125, EC 3.6.1.41). Catalysed by bis(5'-nucleosyl)-tetraphosphatase (symmetrical): APT56_03220.
* AMP <=> Adenine. AMP + H2O <=> Adenine + D-Ribose 5-phosphate (R00182, EC 3.2.2.4). Catalysed by AMP nucleosidase: APT56_14880.
* AMP <=> Adenosine. ATP + Adenosine <=> ADP + AMP (R00185, EC 2.7.1.20). Catalysed by adenosine kinase: APT56_03315.
* Adenosine <=> Adenine. Adenosine + Orthophosphate <=> Adenine + alpha-D-Ribose 1-phosphate (R01561, EC 2.4.2.1). Catalysed by purine-nucleoside/S-methyl-5'-thioadenosine phosphorylase / adenosine deaminase: APT56_07325.
* AMP <=> Adenine. AMP + Diphosphate <=> Adenine + 5-Phospho-alpha-D-ribose 1-diphosphate (R00190, EC 2.4.2.7). Catalysed by adenine phosphoribosyltransferase: APT56_26595.
* 3',5'-Cyclic AMP <=> AMP. 3',5'-Cyclic AMP + H2O <=> AMP (R00191, EC 3.1.4.53). Catalysed by 3',5'-cyclic-AMP phosphodiesterase: APT56_00940, APT56_01380.
* dATP <=> dADP. dATP + Pyruvate <=> dADP + Phosphoenolpyruvate (R01138, EC 2.7.1.40). Catalysed by pyruvate kinase: APT56_04655.
* dADP <=> dAMP. ATP + dAMP <=> ADP + dADP (R01547, EC 2.7.4.3). Catalysed by adenylate kinase: APT56_18275.
* dAMP <=> Deoxyadenosine. dAMP + H2O <=> Deoxyadenosine + Orthophosphate (R02088, EC 3.1.3.5). Catalysed by 5'-nucleotidase: APT56_25810; 5'/3'-nucleotidase: APT56_15175; 5'-nucleotidase / UDP-sugar diphosphatase: APT56_01640.
* ATP <=> dATP. ATP + Formate <=> dATP + CO2 + H2O (R11634, EC 1.1.98.6). Catalysed by ribonucleoside-triphosphate reductase (formate): APT56_12835.
* Methanesulfonic acid <=> Sulfite. Methanesulfonic acid + Reduced FMN + Oxygen <=> FMN + Sulfite + H2O + Formaldehyde (R10206, EC 1.14.14.34, 1.14.14.5). Catalysed by FMN reductase: APT56_01850; alkanesulfonate monooxygenase: APT56_01860.
* L-Methionine <=> Methanethiol. L-Methionine + H2O <=> Methanethiol + Ammonia + 2-Oxobutanoate (R00654, EC 4.4.1.11). Catalysed by methionine-gamma-lyase: APT56_16425, APT56_18865.
* L-Methionine <=> L-Methionine S-oxide. L-Methionine + Thioredoxin disulfide + H2O <=> L-Methionine S-oxide + Thioredoxin (R02025, EC 1.8.4.14). Catalysed by L-methionine (R)-S-oxide reductase: APT56_27480.
* Cob(I)yrinate a,c diamide <=> Adenosyl cobyrinate a,c diamide. Cob(I)yrinate a,c diamide + ATP <=> Adenosyl cobyrinate a,c diamide + Triphosphate (R05220, EC 2.5.1.17). Catalysed by cob(I)alamin adenosyltransferase: APT56_27250.
* 1-(5'-Phosphoribosyl)-5-amino-4-imidazolecarboxamide <=> 5-Amino-4-imidazolecarboxyamide. 1-(5'-Phosphoribosyl)-5-amino-4-imidazolecarboxamide + Diphosphate <=> 5-Amino-4-imidazolecarboxyamide + 5-Phospho-alpha-D-ribose 1-diphosphate (R04378, EC 2.4.2.7). Catalysed by adenine phosphoribosyltransferase: APT56_26595.
* Hypoxanthine <=> Adenine. Adenine + H2O <=> Hypoxanthine + Ammonia (R01244, EC 3.5.4.2). Catalysed by adenine deaminase: APT56_18770.
* Dimethylallyl diphosphate <=> tRNA containing 6-isopentenyladenosine. Dimethylallyl diphosphate + tRNA adenine <=> Diphosphate + tRNA containing 6-isopentenyladenosine (R01122, EC 2.5.1.75). Catalysed by tRNA dimethylallyltransferase: APT56_04850.
* 3-Methyl-2-oxobutanoic acid <=> [Dihydrolipoyllysine-residue (2-methylpropanoyl)transferase] S-(2-methylpropanoyl)dihydrolipoyllysine. 3-Methyl-2-oxobutanoic acid + Enzyme N6-(lipoyl)lysine <=> [Dihydrolipoyllysine-residue (2-methylpropanoyl)transferase] S-(2-methylpropanoyl)dihydrolipoyllysine + CO2 (R01701, EC 1.2.4.4). Catalysed by 2-oxoisovalerate dehydrogenase E1 component subunit alpha: APT56_11565; 2-oxoisovalerate dehydrogenase E1 component subunit beta: APT56_11570; 2-oxoisovalerate dehydrogenase E1 component: APT56_25865.
* 2-Oxobutanoate <=> 2-(alpha-Hydroxypropyl)thiamine diphosphate. 2-Oxobutanoate + Thiamin diphosphate <=> 2-(alpha-Hydroxypropyl)thiamine diphosphate + CO2 (R10996, EC 1.2.4.4). Catalysed by 2-oxoisovalerate dehydrogenase E1 component subunit alpha: APT56_11565; 2-oxoisovalerate dehydrogenase E1 component subunit beta: APT56_11570; 2-oxoisovalerate dehydrogenase E1 component: APT56_25865.
* 2-(alpha-Hydroxypropyl)thiamine diphosphate <=> Enzyme N6-(S-propyldihydrolipoyl)lysine. 2-(alpha-Hydroxypropyl)thiamine diphosphate + Enzyme N6-(lipoyl)lysine <=> Enzyme N6-(S-propyldihydrolipoyl)lysine + Thiamin diphosphate (R10997, EC 1.2.4.4). Catalysed by 2-oxoisovalerate dehydrogenase E1 component subunit alpha: APT56_11565; 2-oxoisovalerate dehydrogenase E1 component subunit beta: APT56_11570; 2-oxoisovalerate dehydrogenase E1 component: APT56_25865.
* (S)-3-Methyl-2-oxopentanoic acid <=> [Dihydrolipoyllysine-residue (2-methylpropanoyl)transferase] S-(2-methylbutanoyl)dihydrolipoyllysine. (S)-3-Methyl-2-oxopentanoic acid + Enzyme N6-(lipoyl)lysine <=> [Dihydrolipoyllysine-residue (2-methylpropanoyl)transferase] S-(2-methylbutanoyl)dihydrolipoyllysine + CO2 (R04225, EC 1.2.4.4). Catalysed by 2-oxoisovalerate dehydrogenase E1 component subunit alpha: APT56_11565; 2-oxoisovalerate dehydrogenase E1 component subunit beta: APT56_11570; 2-oxoisovalerate dehydrogenase E1 component: APT56_25865.
* (S)-2-Methylbutanoyl-CoA <=> [Dihydrolipoyllysine-residue (2-methylpropanoyl)transferase] S-(2-methylbutanoyl)dihydrolipoyllysine. (S)-2-Methylbutanoyl-CoA + Enzyme N6-(dihydrolipoyl)lysine <=> CoA + [Dihydrolipoyllysine-residue (2-methylpropanoyl)transferase] S-(2-methylbutanoyl)dihydrolipoyllysine (R03174, EC 2.3.1.168). Catalysed by 2-oxoisovalerate dehydrogenase E2 component (dihydrolipoyl transacylase): APT56_11575.
* D-Fructose 1-phosphate <=> Glycerone phosphate. D-Fructose 1-phosphate <=> Glycerone phosphate + D-Glyceraldehyde (R02568, EC 4.1.2.13). Catalysed by fructose-bisphosphate aldolase, class II: APT56_22320.
* D-Mannose <=> D-Mannose 6-phosphate. Protein N(pi)-phospho-L-histidine + D-Mannose <=> Protein histidine + D-Mannose 6-phosphate (R02630, EC 2.7.1.191). Catalysed by mannose PTS system EIIA component: APT56_09985.
* alpha-D-Glucose <=> beta-D-Glucose (R01602, EC 5.1.3.3). Catalysed by aldose 1-epimerase: APT56_20430.
* CTP <=> CMP. CTP + H2O <=> CMP + Diphosphate (R00515, EC 3.6.1.-). Catalysed by nucleoside triphosphate pyrophosphatase: APT56_09190.
* CMP <=> Cytidine. CMP + H2O <=> Cytidine + Orthophosphate (R00511, EC 3.1.3.5). Catalysed by 5'-nucleotidase: APT56_25810; 5'/3'-nucleotidase: APT56_15175; 5'-nucleotidase / UDP-sugar diphosphatase: APT56_01640.

This pathway is Metabolic pathways - Achromobacter denitrificans.
KEGG pathway adt01100
